Tyrosine metabolism in Campylobacter showae CSUNSWCD
Subsystem of AGORA 1.03 Campylobacter showae CSUNSWCD, a genome-scale metabolic model of Campylobacter showae CSUNSWCD. It holds 4 reactions and 3 genes.

1. Arogenate dehydrogenase (NAD+)
   L-Arogenate + NAD+ ⇌ CO2 + NADH + L-tyrosine  (cytosol)
   Genes: 1244083.3.peg.1351

2. Tyrosine Transaminase, EC 2.6.1.1, 2.6.1.5, 2.6.1.57
   2-Oxoglutarate + L-tyrosine ⇌ 3-(4-hydroxyphenyl)pyruvate + L-glutamate(1-)  (cytosol)
   Genes: 1244083.3.peg.1475

3. prephenate dehydrogenase, EC 1.3.1.12
   NAD+ + Prephenate → 3-(4-hydroxyphenyl)pyruvate + CO2 + NADH  (cytosol)
   Genes: 1244083.3.peg.1351

4. PrephenateNADP+ oxidoreductase(decarboxylating), EC 1.3.1.13
   NADP+ + Prephenate → 3-(4-hydroxyphenyl)pyruvate + CO2 + NADPH  (cytosol)
   Genes: g.25852.CDS.1936